AGORA2 Helicobacter pylori XZ274: Cell wall biosynthesis
Organism: Helicobacter pylori XZ274
25 reactions and 24 genes.
Reactions are grouped by the subsystem they have in other AGORA2 strains.

1. R07384 (CDPEAS)
   CMP + 2 proton + Plasmenylethanolamine ⇌ 1-Alkenyl-2-acylglycerol + CDP-ethanolamine(1-)  (cytoplasm)
   Genes: MWE_RS04535 or WP_000967134.1
   MetaNetX MNXR17268

2. Ethanolamine ammonia-lyase (ETHAAL), EC 4.3.1.7
   Ethanolamine → Acetaldehyde + Ammonium  (cytoplasm)
   Genes: WP_000893897.1 or MWE_RS05665
   Rhea 15316; KEGG R00749; MetaNetX MNXR97968

3. glucosamine-1-phosphate N-acetyltransferase (G1PACT), EC 2.3.1.157
   Acetyl-CoA + D-Glucosamine 1-phosphate → N-Acetyl-D-glucosamine 1-phosphate + Coenzyme A + proton  (cytoplasm)
   Genes: 1127122.3.824_5_4.peg
   MetaNetX MNXR2417

4. glutamine synthetase (uaaAgld) (GLNSP1), EC 6.3.1.2
   ATP + Ammonium + Undecaprenyl-diphospho-N-acetylmuramoyl-(N-acetylglucosamine)-L-alanyl-D-glutamyl-L-lysyl-D-alanyl-D-alanine → ADP + proton + hydrogenphosphate + Undecaprenyl-diphospho-N-acetylmuramoyl-(N-acetylglucosamine)-L-alanyl-D-glutaminyl-L-lysyl-D-alanyl-D-alanine  (cytoplasm)
   Genes: MWE_RS04450
   MetaNetX MNXR83019

5. Hexadecanoyl(palmitoyl)-glycerol-3-phosphate O-acyltransferase (HDG3PACT)
   Glycerol 3-phosphate + fa6coa,Iso-C16:0 CoA Isohexadecanoyl-CoA ⇌ 1-hexadecanoyl-sn-glycerol 3-phosphate + Coenzyme A  (cytoplasm)
   Genes: WP_041169156.1 or (MWE_RS07485 and unknown gene)
   MetaNetX MNXR80496

6. phosphoglucosamine mutase (PGAMT), EC 5.4.2.10
   D-Glucosamine 1-phosphate ⇌ D-Glucosamine 6-phosphate  (cytoplasm)
   Genes: 1127122.3.112_3.peg or 1127122.3.1466_3.peg
   MetaNetX MNXR4183

7. Stearoyl-glycerol-3-phosphate O-acyltransferase (SGAT)
   Glycerol 3-phosphate + Stearoyl-CoA (n-C18:0CoA) → 1-octadecanoyl-sn-glycerol 3-phosphate + Coenzyme A  (cytoplasm)
   Genes: WP_041169156.1 or (unknown gene and MWE_RS07485)
   MetaNetX MNXR92341

8. Tetradecanoyl-CoA(myristoyl)-glycerol-3-phosphate O-acyltransferase (TDG3PACT)
   Glycerol 3-phosphate + Tetradecanoyl-CoA (n-C14:0CoA) ⇌ 1-tetradecanoyl-sn-glycerol 3-phosphate + Coenzyme A  (cytoplasm)
   Genes: WP_041169156.1 or (MWE_RS07485 and unknown gene)
   MetaNetX MNXR28660

9. DTDP-4-Dehydrorhamnose 3, 5-Epimerase (TDPDRE), EC 5.1.3.13
   dTDP-4-dehydro-6-deoxy-alpha-D-glucose(2-) → dTDP-4-dehydro-6-deoxy-L-mannose(2-)  (cytoplasm)
   MetaNetX MNXR74752

10. UDP-N-acetylenolpyruvoylglucosamine reductase (UAPGR), EC 1.1.1.158
   proton + Nicotinamide adenine dinucleotide phosphate - reduced + UDP-N-acetyl-3-O-(1-carboxyvinyl)-D-glucosamine → Nicotinamide adenine dinucleotide phosphate + UDP-N-acetylmuramate  (cytoplasm)
   Genes: WP_000894438.1 or MWE_RS07025
   MetaNetX MNXR55988

11. UDP-N-acetylmuramoyl-L-alanine synthetase (UAMAS), EC 6.3.2.8
   L-alanine + ATP + UDP-N-acetylmuramate → ADP + proton + hydrogenphosphate + UDP-N-acetylmuramoyl-L-alanine  (cytoplasm)
   Genes: MWE_RS03860 or WP_000897501.1
   MetaNetX MNXR55986

12. UDP-N-acetylmuramoyl-L-alanyl-D-glutamate synthetase (UAMAGS), EC 6.3.2.9
   ATP + D-Glutamate + UDP-N-acetylmuramoyl-L-alanine → ADP + proton + hydrogenphosphate + UDP-N-acetylmuramoyl-L-alanyl-D-glutamate  (cytoplasm)
   Genes: MWE_RS04530 or WP_000703523.1
   MetaNetX MNXR5205

13. UDP-N-acetylmuramoyl-L-alanyl-D-glutamate:L-lysine ligase (AMAGLL)
   ATP + L-lysine + UDP-N-acetylmuramoyl-L-alanyl-D-glutamate ⇌ ADP + proton + hydrogenphosphate + UDP-N-acetylmuramoyl-L-alanyl-alpha-D-glutamyl-L-lysine  (cytoplasm)
   Genes: WP_000816630.1 or MWE_RS03210

14. UDP-N-acetylmuramoyl-L-alanyl-D-glutamyl-meso-2,6-diaminopimelate synthetase (UAAGDS), EC 6.3.2.13
   meso-2,6-Diaminoheptanedioate + ATP + UDP-N-acetylmuramoyl-L-alanyl-D-glutamate → ADP + proton + hydrogenphosphate + UDP-N-acetylmuramoyl-L-alanyl-D-gamma-glutamyl-meso-2,6-diaminopimelate  (cytoplasm)
   Genes: MWE_RS07410
   MetaNetX MNXR5186

15. UDP-N-acetylmuramoyl-L-alanyl-D-glutamyl-meso-2,6-diaminopimeloyl-D-alanyl-D-alanine synthetase (UGMDDS), EC 6.3.2.15
   D-Alanyl-D-alanine + ATP + UDP-N-acetylmuramoyl-L-alanyl-D-gamma-glutamyl-meso-2,6-diaminopimelate → ADP + proton + hydrogenphosphate + UDP-N-acetylmuramoyl-L-alanyl-D-glutamyl-meso-2,6-diaminopimeloyl-D-alanyl-D-alanine  (cytoplasm)
   MetaNetX MNXR5251

16. phospho-N-acetylmuramoyl-pentapeptide-transferase (meso-2,6-diaminopimelate) (PAPPT3), EC 2.7.8.13
   Undecaprenyl phosphate + UDP-N-acetylmuramoyl-L-alanyl-D-glutamyl-meso-2,6-diaminopimeloyl-D-alanyl-D-alanine → Undecaprenyl-diphospho-N-acetylmuramoyl-L-alanyl-D-glutamyl-meso-2,6-diaminopimeloyl-D-alanyl-D-alanine + UMP  (cytoplasm)
   Genes: WP_000967134.1 or MWE_RS04535
   MetaNetX MNXR4101

17. UDP-N-acetylglucosamine-N-acetylmuramyl-(pentapeptide)pyrophosphoryl-undecaprenol N-acetylglucosamine transferase (UAGPT3), EC 2.4.1.227
   UDP-N-acetyl-alpha-D-glucosamine(2-) + Undecaprenyl-diphospho-N-acetylmuramoyl-L-alanyl-D-glutamyl-meso-2,6-diaminopimeloyl-D-alanyl-D-alanine → proton + Undecaprenyl-diphospho-N-acetylmuramoyl-(N-acetylglucosamine)-L-ala-D-glu-meso-2,6-diaminopimeloyl-D-ala-D-ala + UDP  (cytoplasm)
   Genes: WP_000666590.1 or MWE_RS05875
   MetaNetX MNXR55985

18. glutamine synthetase (uaagmda) (GLNSP3), EC 6.3.1.2
   ATP + Ammonium + Undecaprenyl-diphospho-N-acetylmuramoyl-(N-acetylglucosamine)-L-ala-D-glu-meso-2,6-diaminopimeloyl-D-ala-D-ala → ADP + proton + hydrogenphosphate + Undecaprenyl-diphospho-N-acetylmuramoyl-(N-acetylglucosamine)-L-alanyl-D-glutaminyl-meso-2,6-diaminopimeloyl-D-alanyl-D-alanine  (cytoplasm)
   Genes: MWE_RS04450
   MetaNetX MNXR83021

19. Peptidoglycan subunit synthesis (PEPGLY)
   Peptidoglycan polymer (n-1 subunits) + proton + Undecaprenyl-diphospho-N-acetylmuramoyl-(N-acetylglucosamine)-L-ala-D-glu-meso-2,6-diaminopimeloyl-D-ala-D-ala → Peptidoglycan polymer (n subunits) + Carbon dioxide + Undecaprenyl diphosphate  (cytoplasm)
   Genes: MWE_RS04010
   MetaNetX MNXR67415

20. undecaprenyl-diphosphatase (UDCPDP), EC 3.6.1.27
   Water + Undecaprenyl diphosphate → proton + hydrogenphosphate + Undecaprenyl phosphate  (cytoplasm)
   MetaNetX MNXR55989

21. phospho-N-acetylmuramoyl-pentapeptide-transferase (gamma-glutamate) (PAPPT2), EC 2.7.8.13
   UDP-N-acetylmuramoyl-L-alanyl-gamma-D-glutamyl-L-lysyl-D-alanyl-D-alanine + Undecaprenyl phosphate → Undecaprenyl-diphospho-N-acetylmuramoyl-L-alanyl-gamma-D-glutamyl-L-lysyl-D-alanyl-D-alanine + UMP  (cytoplasm)
   Genes: MWE_RS04535 or WP_000967134.1
   MetaNetX MNXR55822

22. UDP-N-acetylglucosamine-N-acetylmuramyl-(pentapeptide)pyrophosphoryl-undecaprenol N-acetylglucosamine transferase (UAGPT2), EC 2.4.1.227
   Undecaprenyl-diphospho-N-acetylmuramoyl-L-alanyl-gamma-D-glutamyl-L-lysyl-D-alanyl-D-alanine + UDP-N-acetyl-alpha-D-glucosamine(2-) → proton + Undecaprenyl-diphospho-N-acetylmuramoyl-(N-acetylglucosamine)-L-alanyl-gamma-D-glutamyl-L-lysyl-D-alanyl-D-alanine + UDP  (cytoplasm)
   Genes: WP_000666590.1 or MWE_RS05875
   MetaNetX MNXR55984

23. glutamine synthetase (uaaGgla) (GLNSP2), EC 6.3.1.2
   ATP + Ammonium + Undecaprenyl-diphospho-N-acetylmuramoyl-(N-acetylglucosamine)-L-alanyl-gamma-D-glutamyl-L-lysyl-D-alanyl-D-alanine → ADP + proton + hydrogenphosphate + Undecaprenyl-diphospho-N-acetylmuramoyl-(N-acetylglucosamine)-L-alanyl-D-isoglutaminyl-L-lysyl-D-alanyl-D-alanine  (cytoplasm)
   Genes: MWE_RS04450
   MetaNetX MNXR83020

24. Undecaprenyl diphosphate synthase (UDCPDPS), EC 2.5.1.31
   Farnesyl diphosphate + 8 Isopentenyl diphosphate → 8 Diphosphate + Undecaprenyl diphosphate  (cytoplasm)
   Genes: MWE_RS06240
   MetaNetX MNXR55990

25. URFGTT, EC 2.1.1.-
   2-Octaprenyl-6-methoxy-1,4-benzoquinone + S-Adenosyl-L-methionine → 2-Octaprenyl-3-methyl-6-methoxy-1,4-benzoquinone + S-Adenosyl-L-homocysteine + proton  (cytoplasm)
   Genes: 1127122.3.1651_13.peg
   MetaNetX MNXR56039